Streptomycin biosynthesis in Dorea sp. 5-2
Subsystem of 1235798.0 (lanl/friendlyNets), a genome-scale metabolic model of Dorea sp. 5-2. It holds 7 reactions and 21 genes.
The model file names no subsystems; reactions are grouped by the subsystem or pathway that their identifiers have in BiGG, VMH, KEGG or MetaCyc, so a group may be only a fragment of its pathway.

1. dTTP:alpha-D-glucose-1-phosphate thymidylyltransferase (rxn01675_c0), EC 2.7.7.24
   Glucose-1-phosphate + TTP -> PPi + dTDPglucose  (cytosol)
   Genes: EOS80415.1

2. dTDPglucose 4,6-hydro-lyase (rxn01997_c0), EC 4.2.1.46
   dTDPglucose -> H2O + dTDP-4-oxo-6-deoxy-D-glucose  (cytosol)
   Genes: EOS79029.1 or EOS80741.1 or EOS80416.1

3. dTDP-4-dehydro-6-deoxy-D-glucose 3,5-epimerase (rxn02000_c0), EC 5.1.3.13
   dTDP-4-oxo-6-deoxy-D-glucose <-> dTDP-4-oxo-L-rhamnose  (cytosol)
   Genes: EOS80418.1

4. dTDP-6-deoxy-L-mannose:NADP+ 4-oxidoreductase (rxn02003_c0), EC 1.1.1.133
   dTDP-rhamnose + NADP <-> NADPH + H+ + dTDP-4-oxo-L-rhamnose  (cytosol)
   Genes: EOS80417.1 or EOS79305.1

5. 1D-myo-Inositol 3-phosphate phosphohydrolase (rxn00883_c0), EC 3.1.3.25
   Inositol 3-phosphate + H2O -> Phosphate + L-Inositol  (cytosol)
   Genes: EOS77248.1

6. myo-Inositol:NAD+ 2-oxidoreductase (rxn00879_c0), EC 1.1.1.18
   NAD + L-Inositol <-> 2-Inosose + NADH + H+  (cytosol)
   Genes: EOS80080.1 or EOS80797.1 or EOS81002.1 or EOS73808.1 or EOS79652.1 or EOS80335.1 or EOS78811.1 or EOS81983.1 or EOS81270.1 or EOS80795.1 or EOS80338.1

7. ATP:D-glucose 6-phosphotransferase (rxn00216_c0), EC 2.7.1.1, 2.7.1.2
   ATP + D-Glucose -> ADP + H+ + D-glucose-6-phosphate  (cytosol)
   Genes: EOS79746.1 or EOS80666.1

Genes: EOS80418.1, EOS79029.1, EOS80741.1, EOS80416.1, EOS80080.1, EOS80797.1, EOS81002.1, EOS73808.1, EOS79652.1, EOS80335.1, EOS78811.1, EOS81983.1, EOS81270.1, EOS80795.1, EOS80338.1, EOS80415.1, EOS77248.1, EOS79746.1, EOS80666.1, EOS80417.1, EOS79305.1